iJO1366_Shen2013 (zakandrewking/hindsight): Tyrosine, Tryptophan, and Phenylalanine Metabolism
Organism: Escherichia coli str. K-12 substr. MG1655
23 reactions and 24 genes.

- Phosphoenolpyruvate + D-Erythrose 4-phosphate + H2O → Phosphate + 2-Dehydro-3-deoxy-D-arabino-heptonate 7-phosphate in the cytosol. 3-deoxy-D-arabino-heptulosonate 7-phosphate synthetase (EC 2.5.1.54), encoded by aroF or aroG or aroH.
- 2-Dehydro-3-deoxy-D-arabino-heptonate 7-phosphate → 3-Dehydroquinate + Phosphate in the cytosol. 3-dehydroquinate synthase (EC 4.2.3.4), encoded by aroB.
- 3-Dehydroquinate → 3-Dehydroshikimate + H2O in the cytosol. 3-dehydroquinate dehydratase, irreversible (EC 4.2.1.10), encoded by aroD.
- 3-Dehydroshikimate + NADPH + H+ ⇌ NADP+ + Shikimate in the cytosol. Shikimate dehydrogenase (EC 1.1.1.25, 1.1.1.282), encoded by ydiB or aroE.
- Shikimate + ATP → H+ + Shikimate 5-phosphate + ADP in the cytosol. Shikimate kinase (EC 2.7.1.71), encoded by aroK or aroL.
- Phosphoenolpyruvate + Shikimate 5-phosphate ⇌ Phosphate + 5-O-(1-Carboxyvinyl)-3-phosphoshikimate in the cytosol. 3-phosphoshikimate 1-carboxyvinyltransferase (EC 2.5.1.19), encoded by aroA.
- 5-O-(1-Carboxyvinyl)-3-phosphoshikimate → Chorismate + Phosphate in the cytosol. Chorismate synthase (EC 4.2.3.5), encoded by aroC.
- Chorismate + L-Glutamine → Anthranilate + Pyruvate + H+ + L-Glutamate in the cytosol. Anthranilate synthase (EC 4.1.3.27), encoded by trpD and trpE.
- Anthranilate + Acetyl-CoA → CoA + N-Acetylanthranilate in the cytosol. Acetyl-CoA:anthranilate acetyltransferase, encoded by nhoA.
- Anthranilate + 5-Phospho-alpha-D-ribose 1-diphosphate → Diphosphate + N-(5-Phospho-D-ribosyl)anthranilate in the cytosol. Anthranilate phosphoribosyltransferase (EC 2.4.2.18), encoded by trpD.
- N-(5-Phospho-D-ribosyl)anthranilate → 1-(2-Carboxyphenylamino)-1-deoxy-D-ribulose 5-phosphate in the cytosol. Phosphoribosylanthranilate isomerase (irreversible) (EC 5.3.1.24), encoded by trpC.
- H+ + 1-(2-Carboxyphenylamino)-1-deoxy-D-ribulose 5-phosphate → H2O + CO2 + C'-(3-Indolyl)-glycerol 3-phosphate in the cytosol. Indole-3-glycerol-phosphate synthase (EC 4.1.1.48), encoded by trpC.
- L-Serine + C'-(3-Indolyl)-glycerol 3-phosphate → H2O + Glyceraldehyde 3-phosphate + L-Tryptophan in the cytosol. Tryptophan synthase (indoleglycerol phosphate) (EC 4.2.1.20), encoded by trpA and trpB.
- L-Tryptophan + H2O ⇌ Pyruvate + Indole + Ammonium in the cytosol. Tryptophanase (L-tryptophan) (EC 4.1.99.1), encoded by tnaA.
- L-Serine + Indole → H2O + L-Tryptophan in the cytosol. Tryptophan synthase (indole) (EC 4.2.1.122, 4.2.1.20), encoded by trpA and trpB.
- C'-(3-Indolyl)-glycerol 3-phosphate → Glyceraldehyde 3-phosphate + Indole in the cytosol. Tryptophan synthase (indoleglycerol phosphate) (EC 4.1.2.8, 4.2.1.20), encoded by trpA and trpB.
- 2-Oxoglutarate + L-Phenylalanine ⇌ Phenylpyruvate + L-Glutamate in the cytosol. Phenylalanine transaminase (EC 2.6.1.1, 2.6.1.5, 2.6.1.57), encoded by tyrB or aspC or ilvE.
- 2-Oxoglutarate + L-Tyrosine ⇌ L-Glutamate + 3-(4-Hydroxyphenyl)pyruvate in the cytosol. Tyrosine transaminase (EC 2.6.1.1, 2.6.1.5, 2.6.1.57), encoded by tyrB or aspC.
- Chorismate → Prephenate in the cytosol. Chorismate mutase (EC 5.4.99.5), encoded by pheA or tyrA.
- NAD+ + Prephenate → 3-(4-Hydroxyphenyl)pyruvate + CO2 + NADH in the cytosol. Prephenate dehydrogenase (EC 1.3.1.12), encoded by tyrA.
- Prephenate + H+ → Phenylpyruvate + H2O + CO2 in the cytosol. Prephenate dehydratase (EC 4.2.1.51, 4.2.1.91), encoded by pheA.
- NAD+ + Quinate ⇌ NADH + 3-Dehydroquinate + 2 H+ in the cytosol. Quinate dehydrogenase (EC 1.1.1.24, 1.1.1.282), encoded by ydiB.
- H2O + Phosphotyrosine → Phosphate + L-Tyrosine in the periplasm. Phospho-L-tyrosine phosphatase (periplasmic), encoded by aphA.

Genes: nhoA, trpD, trpE, pheA, tyrA, aroC, aroF, aroG, aroH, aroB, aroD, trpC, tyrB, aspC, ilvE, aroA, ydiB, aroE, aroK, aroL, tnaA, trpA, trpB, aphA